ecoli_k12_genome (kshitijtandon/fisabio-gapseq-workshop): L-valine biosynthesis
Organism: an organism or community that the file does not name
21 reactions and 11 genes.

1. L-Leucine:2-oxoglutarate aminotransferase (rxn00806_c0), EC 2.6.1.42
   2-Oxoglutarate + L-Leucine <=> L-Glutamate + 4MOP  (cytosol)
   Genes: YP_026247.1

2. L-Valine:2-oxoglutarate aminotransferase (rxn00903_c0), EC 2.6.1.42
   2-Oxoglutarate + L-Valine <=> L-Glutamate + 3-Methyl-2-oxobutanoate  (cytosol)
   Genes: YP_026247.1

3. L-Isoleucine:2-oxoglutarate aminotransferase (rxn01575_c0), EC 2.6.1.42
   2-Oxoglutarate + L-Isoleucine <=> L-Glutamate + 3MOP  (cytosol)
   Genes: YP_026247.1

4. (R)-2,3-Dihydroxy-3-methylbutanoate:NADP+ oxidoreductase (isomerizing) (rxn15466_c0), EC 1.1.1.86, 1.1.1.89
   NADP + (2R)-2,3-dihydroxy-3-methylbutanoate <=> H+ + NADPH + (2S)-2-hydroxy-2-methyl-3-oxobutanoate  (cytosol)
   Genes: NP_418222.1

5. (S)-2-Acetolactate pyruvate-lyase (carboxylating) (rxn15491_c0), EC 2.2.1.6, 4.1.3.18
   TPP + (2S)-2-hydroxy-2-methyl-3-oxobutanoate <=> Pyruvate + 2-Hydroxyethyl-ThPP  (cytosol)
   Genes: NP_414620.1 and (NP_415040.1 or NP_415392.1 or NP_418127.1 or YP_025294.2)

6. pyruvate:pyruvate acetaldehydetransferase (decarboxylating) (rxn00003_c0), EC 2.2.1.6, 4.1.3.18
   H+ + 2 Pyruvate => CO2 + ALCTT  (cytosol)
   Genes: NP_414620.1 and (NP_415040.1 or NP_415392.1 or NP_418127.1 or YP_025294.2)

7. 2-Acetolactate pyruvate-lyase (carboxylating) (rxn02185_c0), EC 2.2.1.6, 4.1.3.18
   ALCTT + TPP <=> Pyruvate + 2-Hydroxyethyl-ThPP  (cytosol)
   Genes: NP_414620.1 and (NP_415040.1 or NP_415392.1 or NP_418127.1 or YP_025294.2)

8. pyruvate:thiamin diphosphate acetaldehydetransferase (decarboxylating) (rxn00011_c0), EC 1.2.4.1
   H+ + Pyruvate + TPP => CO2 + 2-Hydroxyethyl-ThPP  (cytosol)
   Genes: NP_414620.1 and (NP_415040.1 or NP_415392.1 or NP_418127.1 or YP_025294.2)

9. (S)-2-Aceto-2-hydroxybutanoate pyruvate-lyase (carboxylating) (rxn03194_c0), EC 2.2.1.6, 4.1.3.18
   2-Hydroxyethyl-ThPP + 2-Oxobutyrate <=> TPP + 2-Aceto-2-hydroxybutanoate  (cytosol)
   Genes: NP_414620.1 and (NP_415040.1 or NP_415392.1 or NP_418127.1 or YP_025294.2)

10. (S)-2-Aceto-2-hydroxybutanoate:NADP+ oxidoreductase (isomerizing) (rxn03436_c0), EC 1.1.1.86, 1.1.1.89
   2-Aceto-2-hydroxybutanoate <=> (R)-3-Hydroxy-3-methyl-2-oxopentanoate  (cytosol)
   Genes: NP_418222.1

11. (R)-2,3-Dihydroxy-3-methylpentanoate:NADP+ oxidoreductase (isomerizing) (rxn03435_c0), EC 1.1.1.86, 1.1.1.89
   NADP + 2,3-Dihydroxy-3-methylvalerate <=> H+ + NADPH + (R)-3-Hydroxy-3-methyl-2-oxopentanoate  (cytosol)
   Genes: NP_418222.1

12. ketol-acid reductoisomerase (2-Acetolactate) (rxn08764_c0), EC 1.1.1.86, 1.1.1.89
   H+ + NADPH + 2-Aceto-2-hydroxybutanoate <=> NADP + 2,3-Dihydroxy-3-methylvalerate  (cytosol)
   Genes: NP_418222.1

13. (R)-2,3-Dihydroxy-3-methylpentanoate hydro-lyase (rxn03437_c0), EC 4.2.1.9
   2,3-Dihydroxy-3-methylvalerate => H2O + 3MOP  (cytosol)
   Genes: NP_414803.1 or NP_416365.1 or NP_418717.1 or YP_026248.1

14. dihydroxy-acid dehydratase (2,3-dihydroxy-3-methylpentanoate) (rxn09889_c0), EC 4.2.1.9
   2,3-Dihydroxy-3-methylvalerate => H2O + (R)-2-Oxo-3-methylpentanoate  (cytosol)
   Genes: NP_414803.1 or NP_416365.1 or NP_418717.1 or YP_026248.1

15. pyruvate:2-oxobutanoate acetaldehydetransferase (decarboxylating) (rxn08043_c0), EC 2.2.1.6, 4.1.3.18
   H+ + Pyruvate + 2-Oxobutyrate => CO2 + 2-Aceto-2-hydroxybutanoate  (cytosol)
   Genes: NP_414620.1 and (NP_415040.1 or NP_415392.1 or NP_418127.1 or YP_025294.2)

16. pyruvate:pyruvate acetaldehydetransferase (decarboxylating) (rxn15021_c0), EC 2.2.1.6, 4.1.3.18
   H+ + 2 Pyruvate => CO2 + (2S)-2-hydroxy-2-methyl-3-oxobutanoate  (cytosol)
   Genes: NP_414620.1 and (NP_415040.1 or NP_415392.1 or NP_418127.1 or YP_025294.2)

17. (S)-2-Acetolactate methylmutase (rxn15511_c0), EC 1.1.1.86, 1.1.1.89
   (2S)-2-hydroxy-2-methyl-3-oxobutanoate <=> 2-Oxo-3-hydroxyisovalerate  (cytosol)
   Genes: NP_418222.1

18. (R)-2,3-Dihydroxy-3-methylbutanoate:NADP+ oxidoreductase (isomerizing) (rxn03068_c0), EC 1.1.1.86, 1.1.1.89
   NADP + 2,3-Dihydroxy-isovalerate <=> H+ + NADPH + 2-Oxo-3-hydroxyisovalerate  (cytosol)
   Genes: NP_418222.1

19. 2,3-Dihydroxy-3-methylbutanoate:NADP+ oxidoreductase (isomerizing) (rxn02186_c0), EC 1.1.1.86, 1.1.1.89
   H+ + ALCTT + NADPH => NADP + 2,3-Dihydroxy-isovalerate  (cytosol)
   Genes: NP_418222.1

20. 2,3-Dihydroxy-3-methylbutanoate hydro-lyase (rxn00898_c0), EC 4.2.1.9
   2,3-Dihydroxy-isovalerate => H2O + 3-Methyl-2-oxobutanoate  (cytosol)
   Genes: NP_414803.1 or NP_416365.1 or NP_418717.1 or YP_026248.1

21. (R)-2,3-Dihydroxy-3-methylbutanoate hydro-lyase (rxn15467_c0), EC 4.2.1.9
   (2R)-2,3-dihydroxy-3-methylbutanoate => H2O + 3-Methyl-2-oxobutanoate  (cytosol)
   Genes: NP_414803.1 or NP_416365.1 or NP_418717.1 or YP_026248.1